Non-homologous end-joining - Mycobacterium tuberculosis variant microti
KEGG pathway mmic03450
Organism: Mycobacterium tuberculosis variant microti (Prokaryotes > Bacteria > Actinomycetota > Mycobacterium)
Derived from the reference map by orthology, which does not show that the pathway is active here.
Class: Genetic Information Processing > Replication and repair

Genes
- RN08_1045: non-homologous end joining protein Ku [K10979]
- RN08_1046: multifunctional non-homologous end joining DNA repair protein/ATP dependent DNA ligase LigD [K01971; EC 6.5.1.1]
